# Biosynthesis of secondary metabolites - Yersinia pestis Antiqua (biovar Antiqua) (part 3 of 3)
KEGG pathway ypa01110
Organism: Yersinia pestis Antiqua (biovar Antiqua) (Prokaryotes > Bacteria > Enterobacteria > Yersinia)
Genes are placed on KEGG's reference pathway by orthology. The organism may not use every step.

Further reactions:
- ATP + Glycerol <=> ADP + sn-Glycerol 3-phosphate (R00847, EC 2.7.1.30). Catalysed by glycerol kinase: YPA_2832, YPA_3451.
- Phosphatidate <=> CDP-diacylglycerol. CDP-diacylglycerol + H2O <=> CMP + Phosphatidate (R01797, EC 3.6.1.26). Catalysed by CDP-diacylglycerol pyrophosphatase: YPA_3814.
- CDP-diacylglycerol <=> Phosphatidylserine. CDP-diacylglycerol + L-Serine <=> CMP + Phosphatidylserine (R01800, EC 2.7.8.8). Catalysed by CDP-diacylglycerol---serine O-phosphatidyltransferase: YPA_2764.
- Phosphatidylserine <=> Phosphatidylethanolamine. Phosphatidylserine <=> Phosphatidylethanolamine + CO2 (R02055, EC 4.1.1.65). Catalysed by phosphatidylserine decarboxylase: YPA_3920.
- Phosphatidate <=> CDP-diacylglycerol. CTP + Phosphatidate <=> Diphosphate + CDP-diacylglycerol (R01799, EC 2.7.7.41). Catalysed by phosphatidate cytidylyltransferase: YPA_0526, YPA_2561.
- Phosphatidate <=> 1-Acyl-sn-glycerol 3-phosphate. Phosphatidate + CoA <=> 1-Acyl-sn-glycerol 3-phosphate + Acyl-CoA (R02241, EC 2.3.1.51). Catalysed by 1-acyl-sn-glycerol-3-phosphate acyltransferase: YPA_3119.
- 1,2-Diacyl-sn-glycerol <=> Phosphatidate. ATP + 1,2-Diacyl-sn-glycerol <=> ADP + Phosphatidate (R02240, EC 2.7.1.107). Catalysed by diacylglycerol kinase (ATP): YPA_3971.
- Phosphatidylcholine <=> (9Z,12Z,15Z)-Octadecatrienoic acid. Phosphatidylcholine + H2O <=> 1-Acyl-sn-glycero-3-phosphocholine + (9Z,12Z,15Z)-Octadecatrienoic acid (R07859, EC 3.1.1.4). Catalysed by phospholipase A1/A2: YPA_0188.
- Phosphatidylcholine <=> (9Z,12Z,15Z)-Octadecatrienoic acid. Phosphatidylcholine + H2O <=> 2-Acyl-sn-glycero-3-phosphocholine + (9Z,12Z,15Z)-Octadecatrienoic acid (R07860, EC 3.1.1.32). Catalysed by phospholipase A1/A2: YPA_0188.
- ADP <=> ATP. ATP + NDP <=> ADP + Nucleoside triphosphate (R00331, EC 2.7.4.6). Catalysed by nucleoside-diphosphate kinase: YPA_2323.
- L-Glutamate 5-semialdehyde <=> L-Glutamyl 5-phosphate. L-Glutamate 5-semialdehyde + Orthophosphate + NADP+ <=> L-Glutamyl 5-phosphate + NADPH + H+ (R03313, EC 1.2.1.41). Catalysed by glutamate-5-semialdehyde dehydrogenase: YPA_2713.
- N-Acetyl-L-glutamate 5-semialdehyde <=> N-Acetyl-L-glutamate 5-phosphate. N-Acetyl-L-glutamate 5-semialdehyde + Orthophosphate + NADP+ <=> N-Acetyl-L-glutamate 5-phosphate + NADPH + H+ (R03443, EC 1.2.1.38). Catalysed by N-acetyl-gamma-glutamyl-phosphate reductase: YPA_0097.
- L-Ornithine <=> Putrescine. L-Ornithine <=> Putrescine + CO2 (R00670, EC 4.1.1.17). Catalysed by ornithine decarboxylase: YPA_0304.
- S-Adenosylmethioninamine + Putrescine <=> Spermidine. S-Adenosylmethioninamine + Putrescine <=> 5'-Methylthioadenosine + Spermidine (R01920, EC 2.5.1.16). Catalysed by spermidine synthase: YPA_2913.
- sn-Glycerol 3-phosphate <=> Glycerone phosphate. sn-Glycerol 3-phosphate + NAD+ <=> Glycerone phosphate + NADH + H+ (R00842, EC 1.1.1.94). Catalysed by glycerol-3-phosphate dehydrogenase (NAD(P)+): YPA_3474.
- sn-Glycerol 3-phosphate <=> Glycerone phosphate. sn-Glycerol 3-phosphate + NADP+ <=> Glycerone phosphate + NADPH + H+ (R00844, EC 1.1.1.94). Catalysed by glycerol-3-phosphate dehydrogenase (NAD(P)+): YPA_3474.
- sn-Glycerol 3-phosphate <=> Glycerone phosphate. sn-Glycerol 3-phosphate + FAD <=> Glycerone phosphate + FADH2 (R00848, EC 1.1.5.3). Catalysed by glycerol-3-phosphate dehydrogenase: YPA_0196, YPA_3766; glycerol-3-phosphate dehydrogenase subunit B: YPA_0197; glycerol-3-phosphate dehydrogenase subunit C: YPA_0198.
- sn-Glycerol 3-phosphate <=> 1-Acyl-sn-glycerol 3-phosphate. sn-Glycerol 3-phosphate + Acyl-CoA <=> 1-Acyl-sn-glycerol 3-phosphate + CoA (R00851, EC 2.3.1.15). Catalysed by glycerol-3-phosphate O-acyltransferase: YPA_3972.
- sn-Glycerol 3-phosphate <=> 1-Acyl-sn-glycerol 3-phosphate. Acyl phosphate + sn-Glycerol 3-phosphate <=> 1-Acyl-sn-glycerol 3-phosphate + Orthophosphate (R12241, EC 2.3.1.275). Catalysed by acyl phosphate:glycerol-3-phosphate acyltransferase: YPA_3143.
- D-Ribulose 5-phosphate <=> D-Xylulose 5-phosphate (R01529, EC 5.1.3.1). Catalysed by ribulose-phosphate 3-epimerase: YPA_3314.
- 2-Polyprenyl-6-methoxyphenol <=> 2-Polyprenyl-6-methoxy-1,4-benzoquinone. 2-Polyprenyl-6-methoxyphenol + Oxygen <=> 2-Polyprenyl-6-methoxy-1,4-benzoquinone + H2O (R08773, EC 1.14.13.-). Catalysed by 2-octaprenyl-6-methoxyphenol hydroxylase: YPA_0358.
- 2-Polyprenyl-6-methoxy-1,4-benzoquinone <=> 2-Polyprenyl-3-methyl-6-methoxy-1,4-benzoquinone. 2-Polyprenyl-6-methoxy-1,4-benzoquinone + S-Adenosyl-L-methionine <=> 2-Polyprenyl-3-methyl-6-methoxy-1,4-benzoquinone + S-Adenosyl-L-homocysteine (R08774). Catalysed by demethylmenaquinone methyltransferase / 2-methoxy-6-polyprenyl-1,4-benzoquinol methylase: YPA_0243.
- 2-Polyprenyl-3-methyl-6-methoxy-1,4-benzoquinone <=> 2-Polyprenyl-3-methyl-5-hydroxy-6-methoxy-1,4-benzoquinone. 2-Polyprenyl-3-methyl-6-methoxy-1,4-benzoquinone + Reduced acceptor + Oxygen <=> 2-Polyprenyl-3-methyl-5-hydroxy-6-methoxy-1,4-benzoquinone + Acceptor + H2O (R08775, EC 1.14.13.-). Catalysed by 3-demethoxyubiquinol 3-hydroxylase: YPA_2476.
- D-Fructose 6-phosphate <=> D-Fructose 1,6-bisphosphate. ATP + D-Fructose 6-phosphate <=> ADP + D-Fructose 1,6-bisphosphate (R00756, EC 2.7.1.11). Catalysed by 6-phosphofructokinase 1: YPA_3463.
- D-Fructose 1,6-bisphosphate <=> Glycerone phosphate + D-Glyceraldehyde 3-phosphate (R01068, EC 4.1.2.13). Catalysed by fructose-bisphosphate aldolase, class II: YPA_0344, YPA_3788.
- D-Glyceraldehyde 3-phosphate <=> Glycerone phosphate (R01015, EC 5.3.1.1). Catalysed by triosephosphate isomerase (TIM): YPA_3456.
- D-Glyceraldehyde 3-phosphate <=> 3-Phospho-D-glyceroyl phosphate. D-Glyceraldehyde 3-phosphate + Orthophosphate + NAD+ <=> 3-Phospho-D-glyceroyl phosphate + NADH + H+ (R01061, EC 1.2.1.12). Catalysed by glyceraldehyde 3-phosphate dehydrogenase (phosphorylating): YPA_1514.
- D-Glyceraldehyde 3-phosphate + D-Fructose 6-phosphate <=> D-Erythrose 4-phosphate + D-Xylulose 5-phosphate. D-Fructose 6-phosphate + D-Glyceraldehyde 3-phosphate <=> D-Erythrose 4-phosphate + D-Xylulose 5-phosphate (R01067, EC 2.2.1.1). Catalysed by transketolase: YPA_0340, YPA_2830, YPA_2831.
- D-Glyceraldehyde 3-phosphate + Sedoheptulose 7-phosphate <=> D-Xylulose 5-phosphate + D-Ribose 5-phosphate. Sedoheptulose 7-phosphate + D-Glyceraldehyde 3-phosphate <=> D-Ribose 5-phosphate + D-Xylulose 5-phosphate (R01641, EC 2.2.1.1). Catalysed by transketolase: YPA_0340, YPA_2830, YPA_2831.
- D-Ribose 5-phosphate <=> 5-Phospho-alpha-D-ribose 1-diphosphate. ATP + D-Ribose 5-phosphate <=> AMP + 5-Phospho-alpha-D-ribose 1-diphosphate (R01049, EC 2.7.6.1). Catalysed by ribose-phosphate pyrophosphokinase: YPA_1396.
- D-Ribose 5-phosphate <=> D-Ribulose 5-phosphate (R01056, EC 5.3.1.6). Catalysed by ribose 5-phosphate isomerase A: YPA_0352, YPA_1010; ribose 5-phosphate isomerase B: YPA_2791.
- D-Glyceraldehyde 3-phosphate + Sedoheptulose 7-phosphate <=> D-Erythrose 4-phosphate + D-Fructose 6-phosphate. Sedoheptulose 7-phosphate + D-Glyceraldehyde 3-phosphate <=> D-Erythrose 4-phosphate + D-Fructose 6-phosphate (R08575, EC 2.2.1.2). Catalysed by transaldolase: YPA_4056.
- D-Fructose 6-phosphate <=> D-Fructose 1,6-bisphosphate. D-Fructose 1,6-bisphosphate + H2O <=> D-Fructose 6-phosphate + Orthophosphate (R00762, EC 3.1.3.11). Catalysed by fructose-1,6-bisphosphatase II: YPA_3452; fructose-1,6-bisphosphatase I: YPA_0070.
- L-2-Aminoadipate <=> 2-Oxoadipate. L-2-Aminoadipate + 2-Oxoglutarate <=> 2-Oxoadipate + L-Glutamate (R01939, EC 2.6.1.39). Catalysed by 2-aminoadipate transaminase: YPA_1318.
- 2-Oxoadipate <=> Glutaryl-CoA. 2-Oxoadipate + CoA + NAD+ <=> Glutaryl-CoA + CO2 + NADH + H+ (R01933, EC 1.2.1.-). Catalysed by dihydrolipoyl dehydrogenase: YPA_0105, YPA_2919; 2-oxoglutarate dehydrogenase E2 component (dihydrolipoamide succinyltransferase): YPA_0592.
- Indole <=> L-Tryptophan. L-Serine + Indole <=> L-Tryptophan + H2O (R00674, EC 4.2.1.20). Catalysed by tryptophan synthase alpha chain: YPA_1563; tryptophan synthase beta chain: YPA_1564.
- S-Adenosyl-L-methionine <=> S-Adenosylmethioninamine. S-Adenosyl-L-methionine + H+ <=> S-Adenosylmethioninamine + CO2 (R00178, EC 4.1.1.50). Catalysed by S-adenosylmethionine decarboxylase: YPA_2914.
- L-Arginine <=> Agmatine. L-Arginine <=> Agmatine + CO2 (R00566, EC 4.1.1.19). Catalysed by arginine decarboxylase: YPA_0913; arginine decarboxylase: YPA_0336.
- Agmatine <=> N-Carbamoylputrescine. Agmatine + H2O <=> N-Carbamoylputrescine + Ammonia (R01416, EC 3.5.3.12). Catalysed by agmatine deiminase: YPA_0326.
- Prephenate <=> 3-(4-Hydroxyphenyl)pyruvate. Prephenate + NAD+ <=> 3-(4-Hydroxyphenyl)pyruvate + CO2 + NADH + H+ (R01728, EC 1.3.1.12). Catalysed by chorismate mutase / prephenate dehydrogenase: YPA_2860.
- Isocitrate <=> Oxalosuccinate. Isocitrate + NADP+ <=> Oxalosuccinate + NADPH + H+ (R01899, EC 1.1.1.42). Catalysed by isocitrate dehydrogenase: YPA_1883.
- Oxalosuccinate <=> 2-Oxoglutarate. Oxalosuccinate <=> 2-Oxoglutarate + CO2 (R00268, EC 1.1.1.42). Catalysed by isocitrate dehydrogenase: YPA_1883.
- (S)-Malate <=> Fumarate. (S)-Malate <=> Fumarate + H2O (R01082, EC 4.2.1.2). Catalysed by fumarate hydratase, class I: YPA_2809; fumarate hydratase, class II: YPA_1624.
- D-Glucose 1-phosphate <=> alpha-D-Glucose 6-phosphate (R00959, EC 5.4.2.2). Catalysed by phosphoglucomutase: YPA_2414.
- alpha-D-Glucose 6-phosphate <=> beta-D-Glucose 6-phosphate (R02739, EC 5.1.3.15, 5.3.1.9). Catalysed by glucose-6-phosphate 1-epimerase: YPA_1513; glucose-6-phosphate isomerase: YPA_0026.
- beta-D-Glucose 6-phosphate <=> D-Glucono-1,5-lactone 6-phosphate. beta-D-Glucose 6-phosphate + NADP+ <=> D-Glucono-1,5-lactone 6-phosphate + NADPH + H+ (R02736, EC 1.1.1.363, 1.1.1.49). Catalysed by glucose-6-phosphate 1-dehydrogenase: YPA_1449.
- D-Glucono-1,5-lactone 6-phosphate <=> 6-Phospho-D-gluconate. D-Glucono-1,5-lactone 6-phosphate + H2O <=> 6-Phospho-D-gluconate (R02035, EC 3.1.1.31). Catalysed by 6-phosphogluconolactonase: YPA_1056.
- 6-Phospho-D-gluconate <=> D-Ribulose 5-phosphate. 6-Phospho-D-gluconate + NADP+ <=> D-Ribulose 5-phosphate + CO2 + NADPH + H+ (R01528, EC 1.1.1.44). Catalysed by 6-phosphogluconate dehydrogenase: YPA_0836.
- 6-Phospho-D-gluconate <=> D-Ribulose 5-phosphate. 6-Phospho-D-gluconate + NAD+ <=> D-Ribulose 5-phosphate + CO2 + NADH + H+ (R10221, EC 1.1.1.343). Catalysed by 6-phosphogluconate dehydrogenase: YPA_0836.
- beta-D-Glucose 6-phosphate <=> D-Glucono-1,5-lactone 6-phosphate. beta-D-Glucose 6-phosphate + NAD+ <=> D-Glucono-1,5-lactone 6-phosphate + NADH + H+ (R10907, EC 1.1.1.363). Catalysed by glucose-6-phosphate 1-dehydrogenase: YPA_1449.
- alpha-D-Glucose 6-phosphate <=> beta-D-Fructose 6-phosphate (R02740, EC 5.3.1.9). Catalysed by glucose-6-phosphate isomerase: YPA_0026.
- alpha-D-Glucose 6-phosphate <=> D-Fructose 6-phosphate (R13199, EC 5.3.1.9). Catalysed by glucose-6-phosphate isomerase: YPA_0026.
- D-Glucose 1-phosphate <=> D-Glucose 6-phosphate (R08639, EC 5.4.2.2). Catalysed by phosphoglucomutase: YPA_2414.
- D-Glucose 6-phosphate <=> D-Glucose. ATP + D-Glucose <=> ADP + D-Glucose 6-phosphate (R00299, EC 2.7.1.2). Catalysed by glucokinase: YPA_2166.
- D-Gluconic acid <=> 6-Phospho-D-gluconate. ATP + D-Gluconic acid <=> ADP + 6-Phospho-D-gluconate (R01737, EC 2.7.1.12). Catalysed by gluconokinase: YPA_2032, YPA_3782.
- D-Glucose 6-phosphate <=> D-Fructose 6-phosphate (R00771, EC 5.3.1.9). Catalysed by glucose-6-phosphate isomerase: YPA_0026.
- 1D-myo-Inositol 3-phosphate <=> myo-Inositol. 1D-myo-Inositol 3-phosphate + H2O <=> myo-Inositol + Orthophosphate (R01187, EC 3.1.3.25). Catalysed by myo-inositol-1(or 4)-monophosphatase: YPA_2340.
- myo-Inositol <=> 2,4,6/3,5-Pentahydroxycyclohexanone. myo-Inositol + NAD+ <=> 2,4,6/3,5-Pentahydroxycyclohexanone + NADH + H+ (R01183, EC 1.1.1.18). Catalysed by myo-inositol 2-dehydrogenase / D-chiro-inositol 1-dehydrogenase: YPA_2521, YPA_2522.
- Starch <=> D-Glucose 1-phosphate. Starch + Orthophosphate <=> Amylose + D-Glucose 1-phosphate (R02111, EC 2.4.1.1). Catalysed by glycogen phosphorylase: YPA_3344, YPA_3767; 4-alpha-glucanotransferase: YPA_3343.
- Starch <=> Maltose + Dextrin. Starch <=> Dextrin + Maltose (R02112, EC 3.2.1.1). Catalysed by alpha-amylase: YPA_3005.
- Maltodextrin <=> Maltose. Maltodextrin + H2O <=> Maltose (R11262, EC 3.2.1.1). Catalysed by alpha-amylase: YPA_3005.
- L-Homoserine <=> O-Succinyl-L-homoserine. Succinyl-CoA + L-Homoserine <=> CoA + O-Succinyl-L-homoserine (R01777, EC 2.3.1.46). Catalysed by homoserine O-succinyltransferase/O-acetyltransferase: YPA_0015.
- O-Succinyl-L-homoserine <=> Succinate + L-Cystathionine. O-Succinyl-L-homoserine + L-Cysteine <=> L-Cystathionine + Succinate (R03260, EC 2.5.1.48). Catalysed by cystathionine gamma-synthase: YPA_0263.
- Succinate <=> Succinyl-CoA. ATP + Succinate + CoA <=> ADP + Orthophosphate + Succinyl-CoA (R00405, EC 6.2.1.5). Catalysed by succinyl-CoA synthetase alpha subunit: YPA_0594; succinyl-CoA synthetase beta subunit: YPA_0593.
- Succinate <=> Fumarate. Quinone + Succinate <=> Hydroquinone + Fumarate (R02164, EC 1.3.5.1). Catalysed by succinate dehydrogenase flavoprotein subunit: YPA_0589; succinate dehydrogenase iron-sulfur subunit: YPA_0590; succinate dehydrogenase cytochrome b subunit: YPA_0587; succinate dehydrogenase membrane anchor subunit: YPA_0588; succinate dehydrogenase flavoprotein subunit: YPA_3923; succinate dehydrogenase iron-sulfur subunit: YPA_3924; succinate dehydrogenase subunit C: YPA_3925; succinate dehydrogenase subunit D: YPA_3926.
- L-Threonine <=> Glycine. L-Threonine <=> Glycine + Acetaldehyde (R00751, EC 4.1.2.48). Catalysed by threonine aldolase: YPA_0645.
- L-Threonine <=> 2-Oxobutanoate. L-Threonine <=> 2-Oxobutanoate + Ammonia (R00996, EC 4.3.1.19). Catalysed by threonine dehydratase: YPA_0125, YPA_2996.
- Fe-coproporphyrin III <=> Coproporphyrin III. Fe-coproporphyrin III + 2 H+ <=> Coproporphyrin III + Fe2+ (R11329, EC 4.99.1.9). Catalysed by protoporphyrin/coproporphyrin ferrochelatase: YPA_2610.
- Aminofructose 6-phosphate <=> Iminoerythrose 4-phosphate. Aminofructose 6-phosphate + D-Ribose 5-phosphate <=> Iminoerythrose 4-phosphate + Sedoheptulose 7-phosphate (R06590, EC 2.2.1.1). Catalysed by transketolase: YPA_0340, YPA_2830, YPA_2831.
- AMP <=> ADP. ATP + AMP <=> 2 ADP (R00127, EC 2.7.4.3). Catalysed by adenylate kinase: YPA_2611.
- IMP <=> 1-(5'-Phosphoribosyl)-5-formamido-4-imidazolecarboxamide. IMP + H2O <=> 1-(5'-Phosphoribosyl)-5-formamido-4-imidazolecarboxamide (R01127, EC 3.5.4.10). Catalysed by phosphoribosylaminoimidazolecarboxamide formyltransferase / IMP cyclohydrolase: YPA_3601.
- IMP <=> Xanthosine 5'-phosphate. IMP + NAD+ + H2O <=> Xanthosine 5'-phosphate + NADH + H+ (R01130, EC 1.1.1.205). Catalysed by IMP dehydrogenase: YPA_2312.
- Xanthosine 5'-phosphate <=> Xanthine. Xanthosine 5'-phosphate + Diphosphate <=> Xanthine + 5-Phospho-alpha-D-ribose 1-diphosphate (R02142, EC 2.4.2.22, 2.4.2.8). Catalysed by hypoxanthine phosphoribosyltransferase: YPA_2910; xanthine phosphoribosyltransferase: YPA_2717.
- Xanthosine 5'-phosphate <=> Xanthosine. Xanthosine 5'-phosphate + H2O <=> Xanthosine + Orthophosphate (R02719, EC 3.1.3.5). Catalysed by 5'-nucleotidase: YPA_2473; 5'/3'-nucleotidase: YPA_2785; 5'-nucleotidase / UDP-sugar diphosphatase: YPA_2586, YPA_2587.
- Xanthosine <=> Xanthine. Xanthosine + Orthophosphate <=> Xanthine + alpha-D-Ribose 1-phosphate (R02297, EC 2.4.2.1). Catalysed by purine-nucleoside phosphorylase: YPA_1079; purine-nucleoside phosphorylase: YPA_3844; purine/pyrimidine-nucleoside phosphorylase: YPA_2706.
- L-Asparagine <=> L-Aspartate. ATP + L-Aspartate + Ammonia <=> AMP + Diphosphate + L-Asparagine (R00483, EC 6.3.1.1). Catalysed by aspartate--ammonia ligase: YPA_0003.
- L-Asparagine <=> L-Aspartate. L-Asparagine + H2O <=> L-Aspartate + Ammonia (R00485, EC 3.5.1.1). Catalysed by L-asparaginase: YPA_0677, YPA_1518.
- Sulfate <=> Adenylyl sulfate. ATP + Sulfate <=> Diphosphate + Adenylyl sulfate (R00529, EC 2.7.7.4). Catalysed by sulfate adenylyltransferase subunit 1: YPA_2778; sulfate adenylyltransferase subunit 2: YPA_2777.
- L-Asparagine <=> L-Aspartate. ATP + L-Aspartate + L-Glutamine + H2O <=> AMP + Diphosphate + L-Asparagine + L-Glutamate (R00578, EC 6.3.5.4). Catalysed by asparagine synthase (glutamine-hydrolysing): YPA_2474.
- N-Acetylornithine <=> L-Ornithine. N-Acetylornithine + H2O <=> Acetate + L-Ornithine (R00669, EC 3.5.1.16). Catalysed by acetylornithine deacetylase: YPA_0096.
- Ethanol <=> Acetaldehyde. Ethanol + NAD+ <=> Acetaldehyde + NADH + H+ (R00754, EC 1.1.1.1). Catalysed by S-(hydroxymethyl)glutathione dehydrogenase / alcohol dehydrogenase: YPA_0797; acetaldehyde dehydrogenase / alcohol dehydrogenase: YPA_1537.
- 5-Phosphoribosylamine <=> 5-Phospho-alpha-D-ribose 1-diphosphate. 5-Phosphoribosylamine + Diphosphate + L-Glutamate <=> L-Glutamine + 5-Phospho-alpha-D-ribose 1-diphosphate + H2O (R01072, EC 2.4.2.14). Catalysed by amidophosphoribosyltransferase: YPA_2072.
- L-Leucine <=> 4-Methyl-2-oxopentanoate. L-Leucine + 2-Oxoglutarate <=> 4-Methyl-2-oxopentanoate + L-Glutamate (R01090, EC 2.6.1.42). Catalysed by branched-chain amino acid aminotransferase: YPA_0123.
- Butanoyl-CoA <=> Crotonoyl-CoA. Butanoyl-CoA + NAD+ <=> Crotonoyl-CoA + NADH + H+ (R01171, EC 1.3.1.44). Catalysed by enoyl-[acyl-carrier protein] reductase / trans-2-enoyl-CoA reductase (NAD+): YPA_4149.
- alpha-D-Glucose <=> beta-D-Glucose (R01602, EC 5.1.3.3). Catalysed by aldose 1-epimerase: YPA_1043.
- beta-D-Glucose <=> beta-D-Glucose 6-phosphate. ATP + beta-D-Glucose <=> ADP + beta-D-Glucose 6-phosphate (R01600, EC 2.7.1.2). Catalysed by glucokinase: YPA_2166.
- Apo-[acyl-carrier protein] <=> Acyl-carrier protein. CoA + Apo-[acyl-carrier protein] <=> Adenosine 3',5'-bisphosphate + Acyl-carrier protein (R01625, EC 2.7.8.7). Catalysed by holo-[acyl-carrier protein] synthase: YPA_2368; enterobactin synthetase component D / holo-[acyl-carrier protein] synthase: YPA_0876.
- alpha-D-Glucose <=> alpha-D-Glucose 6-phosphate. ATP + alpha-D-Glucose <=> ADP + alpha-D-Glucose 6-phosphate (R01786, EC 2.7.1.2). Catalysed by glucokinase: YPA_2166.
- (S)-3-Hydroxybutanoyl-CoA <=> Acetoacetyl-CoA. (S)-3-Hydroxybutanoyl-CoA + NAD+ <=> Acetoacetyl-CoA + NADH + H+ (R01975, EC 1.1.1.35). Catalysed by 3-hydroxyacyl-CoA dehydrogenase / enoyl-CoA hydratase / 3-hydroxybutyryl-CoA epimerase: YPA_2097; 3-hydroxyacyl-CoA dehydrogenase / enoyl-CoA hydratase / 3-hydroxybutyryl-CoA epimerase / enoyl-CoA isomerase: YPA_3436.
- N-Acetylornithine <=> N-Acetyl-L-glutamate 5-semialdehyde. N-Acetylornithine + 2-Oxoglutarate <=> N-Acetyl-L-glutamate 5-semialdehyde + L-Glutamate (R02283, EC 2.6.1.11). Catalysed by acetylornithine/N-succinyldiaminopimelate aminotransferase: YPA_3299.
- Prunasin <=> Mandelonitrile. Prunasin + H2O <=> Mandelonitrile + D-Glucose (R02558, EC 3.2.1.21). Catalysed by beta-glucosidase: YPA_2548, YPA_3174.
- Prunasin <=> Amygdalin. Prunasin + D-Glucose <=> Amygdalin + H2O (R02985, EC 3.2.1.21). Catalysed by beta-glucosidase: YPA_2548, YPA_3174.
- (S)-3-Hydroxybutanoyl-CoA <=> Crotonoyl-CoA. (S)-3-Hydroxybutanoyl-CoA <=> Crotonoyl-CoA + H2O (R03026, EC 4.2.1.17). Catalysed by 3-hydroxyacyl-CoA dehydrogenase / enoyl-CoA hydratase / 3-hydroxybutyryl-CoA epimerase: YPA_2097; 3-hydroxyacyl-CoA dehydrogenase / enoyl-CoA hydratase / 3-hydroxybutyryl-CoA epimerase / enoyl-CoA isomerase: YPA_3436.
- 5-Phosphoribosylamine <=> 5'-Phosphoribosylglycinamide. ATP + 5-Phosphoribosylamine + Glycine <=> ADP + Orthophosphate + 5'-Phosphoribosylglycinamide (R04144, EC 6.3.4.13). Catalysed by phosphoribosylamine---glycine ligase: YPA_3602.
- 5'-Phosphoribosylglycinamide <=> 5'-Phosphoribosyl-N-formylglycinamide. 10-Formyltetrahydrofolate + 5'-Phosphoribosylglycinamide <=> Tetrahydrofolate + 5'-Phosphoribosyl-N-formylglycinamide (R04325, EC 2.1.2.2). Catalysed by phosphoribosylglycinamide formyltransferase 1: YPA_2266.
- 5'-Phosphoribosyl-N-formylglycinamide <=> 2-(Formamido)-N1-(5'-phosphoribosyl)acetamidine. ATP + 5'-Phosphoribosyl-N-formylglycinamide + L-Glutamine + H2O <=> ADP + Orthophosphate + 2-(Formamido)-N1-(5'-phosphoribosyl)acetamidine + L-Glutamate (R04463, EC 6.3.5.3). Catalysed by phosphoribosylformylglycinamidine synthase: YPA_2360.
- 2-(Formamido)-N1-(5'-phosphoribosyl)acetamidine <=> Aminoimidazole ribotide. ATP + 2-(Formamido)-N1-(5'-phosphoribosyl)acetamidine <=> ADP + Orthophosphate + Aminoimidazole ribotide (R04208, EC 6.3.3.1). Catalysed by phosphoribosylformylglycinamidine cyclo-ligase: YPA_2265.
- Aminoimidazole ribotide <=> 5-Carboxyamino-1-(5-phospho-D-ribosyl)imidazole. ATP + Aminoimidazole ribotide + HCO3- <=> ADP + Orthophosphate + 5-Carboxyamino-1-(5-phospho-D-ribosyl)imidazole (R07404, EC 6.3.4.18). Catalysed by 5-(carboxyamino)imidazole ribonucleotide synthase: YPA_2572.
- 5-Carboxyamino-1-(5-phospho-D-ribosyl)imidazole <=> 1-(5-Phospho-D-ribosyl)-5-amino-4-imidazolecarboxylate (R07405, EC 5.4.99.18). Catalysed by 5-(carboxyamino)imidazole ribonucleotide mutase: YPA_2571.
- 1-(5-Phospho-D-ribosyl)-5-amino-4-imidazolecarboxylate <=> 1-(5'-Phosphoribosyl)-5-amino-4-(N-succinocarboxamide)-imidazole. ATP + 1-(5-Phospho-D-ribosyl)-5-amino-4-imidazolecarboxylate + L-Aspartate <=> ADP + Orthophosphate + 1-(5'-Phosphoribosyl)-5-amino-4-(N-succinocarboxamide)-imidazole (R04591, EC 6.3.2.6). Catalysed by phosphoribosylaminoimidazole-succinocarboxamide synthase: YPA_2250.
- 1-(5'-Phosphoribosyl)-5-amino-4-(N-succinocarboxamide)-imidazole <=> 1-(5'-Phosphoribosyl)-5-amino-4-imidazolecarboxamide. 1-(5'-Phosphoribosyl)-5-amino-4-(N-succinocarboxamide)-imidazole <=> Fumarate + 1-(5'-Phosphoribosyl)-5-amino-4-imidazolecarboxamide (R04559, EC 4.3.2.2). Catalysed by adenylosuccinate lyase: YPA_1888.
- 1-(5'-Phosphoribosyl)-5-amino-4-imidazolecarboxamide <=> 1-(5'-Phosphoribosyl)-5-formamido-4-imidazolecarboxamide. 10-Formyltetrahydrofolate + 1-(5'-Phosphoribosyl)-5-amino-4-imidazolecarboxamide <=> Tetrahydrofolate + 1-(5'-Phosphoribosyl)-5-formamido-4-imidazolecarboxamide (R04560, EC 2.1.2.3). Catalysed by phosphoribosylaminoimidazolecarboxamide formyltransferase / IMP cyclohydrolase: YPA_3601.
- 5'-Phosphoribosylglycinamide <=> 5'-Phosphoribosyl-N-formylglycinamide. Formate + ATP + 5'-Phosphoribosylglycinamide <=> ADP + Orthophosphate + 5'-Phosphoribosyl-N-formylglycinamide (R06974, EC 6.3.1.21). Catalysed by phosphoribosylglycinamide formyltransferase 2: YPA_1147.
- (2S,3S)-3-Hydroxy-2-methylbutanoyl-CoA <=> 2-Methylacetoacetyl-CoA. (2S,3S)-3-Hydroxy-2-methylbutanoyl-CoA + NAD+ <=> 2-Methylacetoacetyl-CoA + NADH + H+ (R04203, EC 1.1.1.35). Catalysed by 3-hydroxyacyl-CoA dehydrogenase / enoyl-CoA hydratase / 3-hydroxybutyryl-CoA epimerase: YPA_2097; 3-hydroxyacyl-CoA dehydrogenase / enoyl-CoA hydratase / 3-hydroxybutyryl-CoA epimerase / enoyl-CoA isomerase: YPA_3436.
- (2S,3S)-3-Hydroxy-2-methylbutanoyl-CoA <=> 2-Methylbut-2-enoyl-CoA. (2S,3S)-3-Hydroxy-2-methylbutanoyl-CoA <=> 2-Methylbut-2-enoyl-CoA + H2O (R04204, EC 4.2.1.17). Catalysed by 3-hydroxyacyl-CoA dehydrogenase / enoyl-CoA hydratase / 3-hydroxybutyryl-CoA epimerase: YPA_2097; 3-hydroxyacyl-CoA dehydrogenase / enoyl-CoA hydratase / 3-hydroxybutyryl-CoA epimerase / enoyl-CoA isomerase: YPA_3436.
- 2-Octaprenyl-6-methoxy-1,4-benzoquinone <=> 2-Octaprenyl-3-methyl-6-methoxy-1,4-benzoquinone. 2-Octaprenyl-6-methoxy-1,4-benzoquinone + S-Adenosyl-L-methionine <=> 2-Octaprenyl-3-methyl-6-methoxy-1,4-benzoquinone + S-Adenosyl-L-homocysteine (R04990). Catalysed by demethylmenaquinone methyltransferase / 2-methoxy-6-polyprenyl-1,4-benzoquinol methylase: YPA_0243.
- 2-Octaprenyl-3-methyl-5-hydroxy-6-methoxy-1,4-benzoquinone <=> Ubiquinone-8. 2-Octaprenyl-3-methyl-5-hydroxy-6-methoxy-1,4-benzoquinone + S-Adenosyl-L-methionine <=> Ubiquinone-8 + S-Adenosyl-L-homocysteine (R05614, EC 2.1.1.64). Catalysed by 2-polyprenyl-6-hydroxyphenyl methylase / 3-demethylubiquinone-9 3-methyltransferase: YPA_0929.
- UDP-glucose <=> D-Glucose 1-phosphate. UTP + D-Glucose 1-phosphate <=> Diphosphate + UDP-glucose (R00289, EC 2.7.7.9). Catalysed by UTP--glucose-1-phosphate uridylyltransferase: YPA_0834, YPA_0835.
- D-Fructose <=> D-Fructose 6-phosphate. ATP + D-Fructose <=> ADP + D-Fructose 6-phosphate (R00760, EC 2.7.1.4). Catalysed by fructokinase: YPA_2704.
- Sucrose <=> D-Fructose. Sucrose + H2O <=> D-Fructose + D-Glucose (R00801, EC 3.2.1.20). Catalysed by alpha-glucosidase: YPA_0422, YPA_2693.
- Enzyme N6-(dihydrolipoyl)lysine + NAD+ <=> Enzyme N6-(lipoyl)lysine + NADH + H+ (R07618, EC 1.8.1.4). Catalysed by dihydrolipoyl dehydrogenase: YPA_0105, YPA_2919.
- Sinigrin-6-phosphate + H2O <=> Allyl isothiocyanate + Sulfate + D-Glucose 6-phosphate (R13792, EC 3.2.1.86). Catalysed by 6-phospho-beta-glucosidase: YPA_0969.

Other genes on the map:
- YPA_3347: hypothetical protein [K02439; EC 2.8.1.1]
- YPA_1929: phosphate:acyl-[acyl carrier protein] acyltransferase [K03621; EC 2.3.1.274]
- YPA_0327: putative carbon-nitrogen hydrolase [K12251; EC 3.5.1.53]
- YPA_2979: putative lipid carrier protein [K24843]

Modules complete in this genome:
- Valine/isoleucine biosynthesis, pyruvate => valine / 2-oxobutanoate => isoleucine (M00019)
- Cysteine biosynthesis, serine => cysteine (M00021)
- Shikimate pathway, phosphoenolpyruvate + erythrose-4P => chorismate (M00022)
- Tryptophan biosynthesis, chorismate => tryptophan (M00023)
- Phenylalanine biosynthesis, chorismate => phenylpyruvate => phenylalanine (M00024)
- Riboflavin biosynthesis, plants and bacteria, GTP => riboflavin/FMN/FAD (M00125)
- Histidine biosynthesis, PRPP => histidine (M00026)
- Glyoxylate cycle (M00012)
- Menaquinone biosynthesis, chorismate (+ polyprenyl-PP) => menaquinol (M00116)
- Ubiquinone biosynthesis, prokaryotes, chorismate (+ polyprenyl-PP) => ubiquinol (M00117)
- Pantothenate biosynthesis, valine/L-aspartate => pantothenate (M00119)
- Threonine biosynthesis, aspartate => homoserine => threonine (M00018)
- Heme biosynthesis, plants and bacteria, glutamate => heme (M00121)
- Leucine biosynthesis, 2-oxoisovalerate => 2-oxoisocaproate (M00432)
- Siroheme biosynthesis, glutamyl-tRNA => siroheme (M00846)
- Aerobactin biosynthesis, lysine => aerobactin (M00918)
- Ubiquinone biosynthesis, O2-independent, prokaryotes, chorismate (+ polyprenyl-PP) => ubiquinol (M00989)
- Deferoxamine biosynthesis, lysine => deferoxamine E/B (M01053)

Related pathways:
- Glycolysis / Gluconeogenesis; Citrate cycle (TCA cycle); Pentose phosphate pathway; Ascorbate and aldarate metabolism; Ubiquinone and other terpenoid-quinone biosynthesis; Arginine biosynthesis; Purine metabolism; Alanine, aspartate and glutamate metabolism; Glycine, serine and threonine metabolism; Monobactam biosynthesis; Cysteine and methionine metabolism; Valine, leucine and isoleucine degradation; Valine, leucine and isoleucine biosynthesis; Lysine biosynthesis; Carbapenem biosynthesis; Histidine metabolism; Tryptophan metabolism; Phenylalanine, tyrosine and tryptophan biosynthesis; Novobiocin biosynthesis; Phosphonate and phosphinate metabolism; Cyanoamino acid metabolism; Starch and sucrose metabolism; Streptomycin biosynthesis; Polyketide sugar unit biosynthesis; Acarbose and validamycin biosynthesis; Glycerophospholipid metabolism; alpha-Linolenic acid metabolism; Glyoxylate and dicarboxylate metabolism; Butanoate metabolism; Riboflavin metabolism; Pantothenate and CoA biosynthesis; Porphyrin metabolism; Terpenoid backbone biosynthesis; Biosynthesis of various other secondary metabolites; Biosynthesis of various plant secondary metabolites; Biosynthesis of siderophore group nonribosomal peptides
